One subsystem of LPL_RA11 (Devlin-Moyer/macaw), a genome-scale metabolic model of Lactiplantibacillus plantarum WCFS1: 5 reactions and 4 genes.

1. acetyl-CoA acetyltransferase;acetyl-CoA C-acetyltransferase;acetoacetyl-CoA beta-ketothiolase;acetoacetyl-CoA thiolase, EC 2.3.1.9
   2 acetyl-CoA <=> acetoacetyl-CoA + CoA  (system)
   Genes: lp_0447

2. hydroxymethylglutaryl-CoA synthase;hydroxymethyl glutaryl-CoA synthase;hydroxymethylglutaryl CoA synthase, EC 2.3.3.10
   acetoacetyl-CoA + acetyl-CoA + H2O <=> (S)-3-hydroxy-3-methylglutaryl-CoA + CoA + H+  (system)
   Genes: lp_2067

3. hydroxymethylglutaryl-CoA reductase;3-hydroxy-3-methylglutaryl coenzyme A reductase;3-hydroxy-3methylglutary-CoA reductase;3-hydroxy-3-methylglutaryl-coenzyme A reductase;3-hydroxy-3-methylglutaryl-CoA reductase, EC 1.1.1.34
   CoA + (R)-mevalonate + 2 NADP+ <=> (S)-3-hydroxy-3-methylglutaryl-CoA + 2 NADPH + 2 H+  (system)
   Genes: lp_0447

4. isopentenyl pyrophosphate isomerase;isopentenyl diphosphate isomerase;IPP isomerase;isopentenyl-diphosphate delta-isomerase;isopentenyl-diphosphate Delta-isomerase, EC 5.3.3.2
   isopentenyl diphosphate <=> dimethylallyl diphosphate  (system)
   Genes: lp_1732

5. mevalonate kinase, EC 2.7.1.36
   ATP + (R)-mevalonate <=> ADP + (R)-mevalonate 5-phosphate + H+  (system)
   Genes: lp_1735

Genes: lp_0447, lp_1732, lp_2067, lp_1735

Subsystem: mevalonate pathway II (archaea)